A KEGG organism pathway
Organism: Bifidobacterium animalis subsp. lactis BB-12 (Prokaryotes > Bacteria > Actinomycetota > Bifidobacterium)
The steps and any description are KEGG's general ones. This genome's genes are matched to them by orthology.

## Reaction sequence 1
Step 1: L-Glutamine => Carbamoyl phosphate. 2 ATP + L-Glutamine + HCO3- + H2O <=> 2 ADP + Orthophosphate + L-Glutamate + Carbamoyl phosphate (R00575, EC 6.3.5.5). Catalysed by carbamoyl-phosphate synthase large subunit: carB (BIF_01973); carbamoyl-phosphate synthase small subunit: carA (BIF_00454).
Step 2: Carbamoyl phosphate => N-Carbamoyl-L-aspartate. Carbamoyl phosphate + L-Aspartate <=> Orthophosphate + N-Carbamoyl-L-aspartate (R01397, EC 2.1.3.2). Catalysed by aspartate carbamoyltransferase catalytic subunit: pyrB (BIF_00850); aspartate carbamoyltransferase regulatory subunit: BIF_01872.
Step 3: N-Carbamoyl-L-aspartate <=> (S)-Dihydroorotate. (S)-Dihydroorotate + H2O <=> N-Carbamoyl-L-aspartate (R01993, EC 3.5.2.3). Catalysed by dihydroorotase: BIF_00849.
Step 4: (S)-Dihydroorotate <=> Orotate. (S)-Dihydroorotate + Quinone <=> Orotate + Hydroquinone (R01868, EC 1.3.5.2). Catalysed by dihydroorotate dehydrogenase: BIF_02895. Alternatively: (S)-Dihydroorotate + NAD+ <=> Orotate + H+ + NADH (R01869, EC 1.3.1.14). Catalysed by dihydroorotate dehydrogenase electron transfer subunit: BIF_02073; dihydroorotate dehydrogenase (NAD+) catalytic subunit: BIF_00173.
Step 5: Orotate + 5-Phospho-alpha-D-ribose 1-diphosphate <=> Orotidine 5'-phosphate. Orotidine 5'-phosphate + Diphosphate <=> Orotate + 5-Phospho-alpha-D-ribose 1-diphosphate (R01870, EC 2.4.2.10). Catalysed by orotate phosphoribosyltransferase: pyrE (BIF_00893), BIF_02157.
Step 6: Orotidine 5'-phosphate => UMP. Orotidine 5'-phosphate <=> UMP + CO2 (R00965, EC 4.1.1.23). Catalysed by orotidine-5'-phosphate decarboxylase: pyrF (BIF_00269), pyrF (BIF_00848).

## Reaction sequence 2 (genes listed for only part of it)
Step 1: UDP => dUDP. dUDP + Thioredoxin disulfide + H2O <=> Thioredoxin + UDP (R02018, EC 1.17.4.1). Catalysed by ribonucleoside-diphosphate reductase alpha chain: nrdE (BIF_01349); ribonucleoside-diphosphate reductase beta chain: nrdF (BIF_01348).
Step 2: dUDP <=> dUTP. Reaction R02331. No gene is listed for this step.
Step 3: dUTP => dUMP. dUTP + H2O <=> dUMP + Diphosphate (R02100, EC 3.6.1.23). Catalysed by dUTP diphosphatase: dut (BIF_01790).
Step 4: dUMP => dTMP. dUMP + 5,10-Methylenetetrahydrofolate <=> Dihydrofolate + dTMP (R02101, EC 2.1.1.45). Catalysed by thymidylate synthase: BIF_01243.
Step 5: dTMP => dTDP. ATP + dTMP <=> ADP + dTDP (R02094, EC 2.7.4.9). Catalysed by dTMP kinase: tmk (BIF_01805).
Step 6: dTDP <=> dTTP. Reaction R02093. No gene is listed for this step.

## Reaction sequence 3 (genes listed for only part of it)
Step 1: UMP <=> UDP. ATP + UMP <=> ADP + UDP (R00158, EC 2.7.4.22). Catalysed by uridylate kinase: BIF_01915.
Step 2: UDP <=> UTP. Reaction R00156. No gene is listed for this step.
Step 3: UTP => CTP. ATP + UTP + Ammonia <=> ADP + Orthophosphate + CTP (R00571, EC 6.3.4.2). Catalysed by CTP synthase: BIF_00104. Alternatively: ATP + UTP + L-Glutamine + H2O <=> ADP + Orthophosphate + CTP + L-Glutamate (R00573, EC 6.3.4.2). Catalysed by CTP synthase: BIF_00104.
Step 4: CTP <=> CDP. Reaction R00570. No gene is listed for this step.

## Further reactions
  Uracil => UMP. UMP + Diphosphate <=> Uracil + 5-Phospho-alpha-D-ribose 1-diphosphate (R00966, EC 2.4.2.9). Catalysed by uracil phosphoribosyltransferase: upp (BIF_01268).
  UMP => Uridine. UMP + H2O <=> Uridine + Orthophosphate (R00963, EC 3.1.3.5). Catalysed by 5'-nucleotidase: BIF_02230.
  Uridine => Uracil. Uridine + H2O <=> Uracil + D-Ribose (R01080, EC 3.2.2.3). Catalysed by inosine/uridine nucleosidase: BIF_01895.
  dUMP => dUDP. ATP + dUMP <=> ADP + dUDP (R02098, EC 2.7.4.9). Catalysed by dTMP kinase: tmk.
  dUMP => Deoxyuridine. dUMP + H2O <=> Deoxyuridine + Orthophosphate (R02102, EC 3.1.3.5). Catalysed by 5'-nucleotidase: BIF_02230.
  dTMP => Thymidine. dTMP + H2O <=> Thymidine + Orthophosphate (R01569, EC 3.1.3.5). Catalysed by 5'-nucleotidase: BIF_02230.
  dTTP => dTMP. dTTP + H2O <=> dTMP + Diphosphate (R11323, EC 3.6.1.-). Catalysed by nucleoside triphosphate pyrophosphatase: maf (BIF_02184).
  UTP => UMP. UTP + H2O <=> UMP + Diphosphate (R00662, EC 3.6.1.-). Catalysed by nucleoside triphosphate pyrophosphatase: maf.
  UTP => dUTP. UTP + Formate <=> dUTP + CO2 + H2O (R11635, EC 1.1.98.6). Catalysed by ribonucleoside-triphosphate reductase (formate): nrdD (BIF_01471).
  CTP => CMP. CTP + H2O <=> CMP + Diphosphate (R00515, EC 3.6.1.-). Catalysed by nucleoside triphosphate pyrophosphatase: maf.
  CMP => Cytidine. CMP + H2O <=> Cytidine + Orthophosphate (R00511, EC 3.1.3.5). Catalysed by 5'-nucleotidase: BIF_02230.
  CDP => dCDP. dCDP + Thioredoxin disulfide + H2O <=> Thioredoxin + CDP (R02024, EC 1.17.4.1). Catalysed by ribonucleoside-diphosphate reductase alpha chain: nrdE; ribonucleoside-diphosphate reductase beta chain: nrdF.
  dCMP => Deoxycytidine. dCMP + H2O <=> Deoxycytidine + Orthophosphate (R01664, EC 3.1.3.5). Catalysed by 5'-nucleotidase: BIF_02230.
  dCTP => dUTP. dCTP + H2O <=> dUTP + Ammonia (R02325, EC 3.5.4.13). Catalysed by dCTP deaminase: BIF_00943.
  CTP => dCTP. CTP + Formate <=> dCTP + CO2 + H2O (R11636, EC 1.1.98.6). Catalysed by ribonucleoside-triphosphate reductase (formate): nrdD.

This pathway is Pyrimidine metabolism - Bifidobacterium animalis subsp. lactis BB-12.
KEGG pathway bbb00240
Class: Metabolism > Nucleotide metabolism

## Modules complete in this genome
  De novo pyrimidine biosynthesis, glutamine (+ PRPP) => UMP (M00051)
